UDP-N-acetylmuramoyl-pentapeptide biosynthesis II (lysine-containing) in an organism or community that the file does not name
Subsystem of Rectum.out.p_ctg.gfa.seq.fa.len.circular.fa.179 (ParkinsonLab/ChickenGIT_modeling), a genome-scale metabolic model of an organism or community that the file does not name. It holds 9 reactions and 7 genes.

1. Phosphoenolpyruvate:UDP-N-acetyl-D-glucosamine 1-carboxyvinyl-transferase (rxn00461_c0), EC 2.5.1.7
   Phosphoenolpyruvate + UDP-N-acetylglucosamine -> Phosphate + UDP-N-acetylglucosamine enolpyruvate  (cytosol)
   Genes: Rectum_out_p_ctg_gfa_seq_fa_len_circular_547501_548751

2. UDP-N-acetylmuramate:NADP+ oxidoreductase (rxn02284_c0), EC 1.3.1.98, 1.1.1.158
   H+ + NADH + UDP-N-acetylglucosamine enolpyruvate -> NAD + UDP-MurNAc  (cytosol)
   Genes: Rectum_out_p_ctg_gfa_seq_fa_len_circular_1222999_1223862

3. UDP-N-acetylmuramate:L-alanine ligase (ADP-forming) (rxn02286_c0), EC 6.3.2.8
   ATP + L-Alanine + UDP-MurNAc -> Phosphate + H+ + ADP + UDP-N-acetylmuramoyl-L-alanine  (cytosol)
   Genes: Rectum_out_p_ctg_gfa_seq_fa_len_circular_52828_54177

4. UDP-N-acetylmuramoyl-L-alanine:D-glutamate ligase(ADP-forming) (rxn02008_c0), EC 6.3.2.9
   ATP + D-Glutamate + UDP-N-acetylmuramoyl-L-alanine -> Phosphate + H+ + ADP + UDP-N-acetylmuramoyl-L-alanyl-D-glutamate  (cytosol)
   Genes: Rectum_out_p_ctg_gfa_seq_fa_len_circular_1874700_1873324

5. UDP-N-acetylmuramoyl-L-alanyl-D-glutamate:L-lysine gamma-ligase (ADP-forming) (rxn02009_c0), EC 6.3.2.7
   ATP + UDP-N-acetylmuramoyl-L-alanyl-D-glutamate + L-Lysine -> Phosphate + H+ + ADP + UDP-N-acetylmuramoyl-L-alanyl-D-glutamyl-L-lysine  (cytosol)
   Genes: Rectum_out_p_ctg_gfa_seq_fa_len_circular_998482_999924

6. UDP-N-acetylmuramoyl-L-alanyl-D-glutamyl-L-lysine:alanyl-D-alanine ligase (ADP-forming) (rxn03140_c0), EC 6.3.2.10
   ATP + Ala-Ala + UDP-N-acetylmuramoyl-L-alanyl-D-glutamyl-L-lysine -> Phosphate + H+ + ADP + UDP-N-acetylmuramoyl-L-alanyl-D-glutamyl-L-lysyl-D-alanyl-D-alanine  (cytosol)
   Genes: Rectum_out_p_ctg_gfa_seq_fa_len_circular_531977_530709

7. UDP-N-acetylmuramate:NADP+ oxidoreductase (rxn02285_c0), EC 1.3.1.98, 1.1.1.158
   H+ + NADPH + UDP-N-acetylglucosamine enolpyruvate -> NADP + UDP-MurNAc  (cytosol)
   Genes: Rectum_out_p_ctg_gfa_seq_fa_len_circular_1222999_1223862

8. D-AlanineD-Alanine ligase (ADP-forming) (rxn00851_c0), EC 6.3.2.4
   ATP + 2 D-Alanine -> Phosphate + H+ + ADP + Ala-Ala  (cytosol)
   Genes: Rectum_out_p_ctg_gfa_seq_fa_len_circular_313782_312802

9. UDP-N-acetylmuramoyl-L-alanyl-D-glutamyl-meso-2,6-diaminoheptanedioate:D-alanyl-D-alanine ligase(ADP-forming) (rxn03164_c0), EC 6.3.2.10
   ATP + Ala-Ala + UDP-N-acetylmuramoyl-L-alanyl-D-gamma-glutamyl-meso-2-6-diaminopimelate -> Phosphate + H+ + ADP + UDP-N-acetylmuramoyl-L-alanyl-D-glutamyl-6-carboxy-L-lysyl-D-alanyl- D-alanine  (cytosol)
   Genes: Rectum_out_p_ctg_gfa_seq_fa_len_circular_531977_530709